Lysine degradation - Salmonella enterica subsp. enterica serovar Typhimurium D23580
KEGG pathway sev00310
Organism: Salmonella enterica subsp. enterica serovar Typhimurium D23580 (Prokaryotes > Bacteria > Enterobacteria > Salmonella)
The steps and any description are KEGG's general ones. This genome's genes are matched to them by orthology.
Only part of this genome's gene assignments is listed here.
Class: Metabolism > Amino acid metabolism

[Lysine degradation, bacteria, L-lysine => succinate (module M00956, complete in this genome)]
Step 1: L-Lysine => Cadaverine. L-Lysine <=> Cadaverine + CO2 (R00462, EC 4.1.1.18). Catalysed by lysine decarboxylase: STMMW_02401, STMMW_25761.
Step 2: Cadaverine => 5-Aminopentanal. Cadaverine + 2-Oxoglutarate <=> 5-Aminopentanal + L-Glutamate (R12214, EC 2.6.1.82). Catalysed by putrescine aminotransferase: STMMW_32191.
Step 3: 5-Aminopentanal => 5-Aminopentanoate. 5-Aminopentanal + NAD+ + H2O <=> 5-Aminopentanoate + NADH + H+ (R12215, EC 1.2.1.19). Catalysed by aminobutyraldehyde dehydrogenase: STMMW_15921.
Step 4: 5-Aminopentanoate <=> 5-Oxopentanoate. 5-Aminopentanoate + 2-Oxoglutarate <=> 5-Oxopentanoate + L-Glutamate (R02274, EC 2.6.1.48). Catalysed by 4-aminobutyrate aminotransferase / (S)-3-amino-2-methylpropionate transaminase / 5-aminovalerate transaminase: STMMW_27591.
Step 5: 5-Oxopentanoate <=> Glutarate. 5-Oxopentanoate + NAD+ + H2O <=> Glutarate + NADH + H+ (R02401, EC 1.2.1.20). Catalysed by succinate-semialdehyde dehydrogenase / glutarate-semialdehyde dehydrogenase: STMMW_27581, STMMW_44661.
Step 6: Glutarate + 2-Oxoglutarate => (S)-2-Hydroxyglutarate + Succinate. Glutarate + 2-Oxoglutarate + Oxygen <=> (S)-2-Hydroxyglutarate + Succinate + CO2 (R12216, EC 1.14.11.64). Catalysed by glutarate dioxygenase: STMMW_27561.
Step 7: (S)-2-Hydroxyglutarate => 2-Oxoglutarate. (S)-2-Hydroxyglutarate + Quinone <=> 2-Oxoglutarate + Hydroquinone (R12217, EC 1.1.5.13). Catalysed by (S)-2-hydroxyglutarate dehydrogenase: STMMW_27571.

[Lysine degradation, bacteria, L-lysine => glutarate => succinate/acetyl-CoA (module M00957, partly present)]
Step 1: L-Lysine => 5-Aminopentanamide. Reaction R00449.
Step 2: 5-Aminopentanamide => 5-Aminopentanoate. Reaction R02273.
Step 3: 5-Aminopentanoate <=> 5-Oxopentanoate. Reaction R02274 (STMMW_27591), as in step 4 of module M00956.
Step 4: 5-Oxopentanoate <=> Glutarate. Reaction R02401 (STMMW_27581, STMMW_44661), as in step 5 of module M00956.
Step 5: Glutarate + 2-Oxoglutarate => (S)-2-Hydroxyglutarate + Succinate. Reaction R12216 (STMMW_27561), as in step 6 of module M00956.
Step 6: (S)-2-Hydroxyglutarate => 2-Oxoglutarate. Reaction R12217 (STMMW_27571), as in step 7 of module M00956.
Step 7: From the product of step 4: Glutarate => Glutaryl-CoA. Reaction R13035.
Step 8: Glutaryl-CoA => Crotonoyl-CoA. Reaction R02488.
Step 9: Crotonoyl-CoA => (S)-3-Hydroxybutanoyl-CoA. (S)-3-Hydroxybutanoyl-CoA <=> Crotonoyl-CoA + H2O (R03026, EC 4.2.1.17). Catalysed by 3-hydroxyacyl-CoA dehydrogenase / enoyl-CoA hydratase / 3-hydroxybutyryl-CoA epimerase: STMMW_24101; 3-hydroxyacyl-CoA dehydrogenase / enoyl-CoA hydratase / 3-hydroxybutyryl-CoA epimerase / enoyl-CoA isomerase: STMMW_39531.
Step 10: (S)-3-Hydroxybutanoyl-CoA <=> Acetoacetyl-CoA. (S)-3-Hydroxybutanoyl-CoA + NAD+ <=> Acetoacetyl-CoA + NADH + H+ (R01975, EC 1.1.1.35). Catalysed by 3-hydroxyacyl-CoA dehydrogenase / enoyl-CoA hydratase / 3-hydroxybutyryl-CoA epimerase: STMMW_24101; 3-hydroxyacyl-CoA dehydrogenase / enoyl-CoA hydratase / 3-hydroxybutyryl-CoA epimerase / enoyl-CoA isomerase: STMMW_39531.
Step 11: Acetoacetyl-CoA => Acetyl-CoA. 2 Acetyl-CoA <=> CoA + Acetoacetyl-CoA (R00238, EC 2.3.1.9). Catalysed by acetyl-CoA C-acetyltransferase: STMMW_29811.

[Further reactions]
  L-Lysine <=> D-Lysine (R00460, EC 5.1.1.10). Catalysed by amino-acid racemase: STMMW_29771.
  2-Oxoadipate => (R)-2-Hydroxyglutarate. 2-Oxoadipate + Oxygen <=> (R)-2-Hydroxyglutarate + CO2 (R13011, EC 1.13.11.93). Catalysed by 2-oxoadipate dioxygenase/decarboxylase: STMMW_16191.
  [Dihydrolipoyllysine-residue succinyltransferase] S-glutaryldihydrolipoyllysine => Glutaryl-CoA. Glutaryl-CoA + Enzyme N6-(dihydrolipoyl)lysine <=> CoA + [Dihydrolipoyllysine-residue succinyltransferase] S-glutaryldihydrolipoyllysine (R02571, EC 2.3.1.61). Catalysed by 2-oxoglutarate dehydrogenase E2 component (dihydrolipoamide succinyltransferase): STMMW_07941.
  Enzyme N6-(dihydrolipoyl)lysine => Enzyme N6-(lipoyl)lysine. Enzyme N6-(dihydrolipoyl)lysine + NAD+ <=> Enzyme N6-(lipoyl)lysine + NADH + H+ (R07618, EC 1.8.1.4). Catalysed by dihydrolipoyl dehydrogenase: STMMW_01601.
  D-Lysine => Cadaverine. D-Lysine <=> Cadaverine + CO2 (R12305, EC 4.1.1.116). Catalysed by D-ornithine/D-lysine decarboxylase: STMMW_23821.

[Modules complete in this genome]
  Lysine degradation, bacteria, L-lysine => succinate (M00956)
